Pentose and glucuronate interconversions in Caenorhabditis elegans
Subsystem of Caenorhabditis_elegans_metabolic_network_model_iCEL1273 (LewisLabUCSD/celegans_reconciliation), a genome-scale metabolic model of Caenorhabditis elegans. It holds 13 reactions and 80 genes.

- D-Glucose 1-phosphate + H+ + UTP ⇌ Diphosphate + UDPglucose in the cytosol. UTP:alpha-D-glucose-1-phosphate uridylyltransferase, encoded by D1005.2 or rml-1 [K08E3.5].
- H2O + 2 Nicotinamide adenine dinucleotide + UDPglucose → 3 H+ + 2 Nicotinamide adenine dinucleotide - reduced + UDP-D-glucuronate in the cytosol. UDP-glucose:NAD+ 6-oxidoreductase, encoded by sqv-4.
- H2O + UDP-D-glucuronate → D-Glucuronate + H+ + UDP in the cytosol. UDPglucuronate beta-D-glucuronosyltransferase (acceptor-unspecific); beta-D-glucuronoside glucuronosohydrolase, encoded by (C03A7.13 or C55H1.1 or F10D2.12 or F54C1.1 or H10D18.6 or ugt-67 [H23N18.4] or K04A8.10 or ugt-1 or ugt-10 or ugt-11 or ugt-12 or ugt-13 or ugt-14 or ugt-15 or ugt-16 or ugt-17 or ugt-18 or ugt-19 or ugt-2 or ugt-20 or ugt-21 or ugt-22 or ugt-23 or ugt-24 or ugt-25 or ugt-26 or ugt-27 or ugt-29 or ugt-3 or ugt-30 or ugt-31 or ugt-32 or ugt-33 or ugt-34 or ugt-35 or ugt-36 or ugt-37 or ugt-38 or ugt-39 or ugt-4 or ugt-40 or ugt-41 or ugt-42 or ugt-43 or ugt-44 or ugt-45 or ugt-46 or ugt-47 or ugt-48 or ugt-49 or ugt-5 or ugt-50 or ugt-51 or ugt-52 or ugt-53 or ugt-54 or ugt-55 or ugt-56 or ugt-58 or ugt-59 or ugt-6 or ugt-60 or ugt-61 or ugt-62 or ugt-63 or ugt-64 or ugt-65 or ugt-7 or ugt-8 or ugt-9) and (Y105E8B.9).
- D-Glucuronate + H+ + Nicotinamide adenine dinucleotide phosphate - reduced ⇌ L-Gulonate + Nicotinamide adenine dinucleotide phosphate in the cytosol. gulonate dehydrogenase, endoplasmic reticulum, encoded by unknown gene.
- L-Gulonate + Nicotinamide adenine dinucleotide ⇌ 3-Dehydro-L-gulonate + H+ + Nicotinamide adenine dinucleotide - reduced in the cytosol. L-Gulonate:NAD+ 3-oxidoreductase, encoded by Y71F9B.9.
- 3-Dehydro-L-gulonate + H+ → CO2 + L-Xylulose in the cytosol. dehydro-L-gulonate decarboxylase, encoded by unknown gene.
- H+ + Nicotinamide adenine dinucleotide phosphate - reduced + L-Xylulose ⇌ Nicotinamide adenine dinucleotide phosphate + Xylitol in the cytosol. Xylitol:NADP+ 4-oxidoreductase (L-xylulose-forming), encoded by dhs-21.
- H+ + Nicotinamide adenine dinucleotide phosphate - reduced + D-Xylose ⇌ Nicotinamide adenine dinucleotide phosphate + Xylitol in the cytosol. xylitol:NADP+ oxidoreductase, encoded by Y39G8B.1.
- Nicotinamide adenine dinucleotide + Xylitol ⇌ H+ + Nicotinamide adenine dinucleotide - reduced + D-Xylulose in the cytosol. xylitol dehydrogenase (D-xyulose-forming), encoded by R04B5.5 or R04B5.6.
- ATP + D-Xylulose → ADP + H+ + D-Xylulose 5-phosphate in the cytosol. ATP:D-xylulose 5-phosphotransferase, encoded by R08D7.7.
- L-Arabinitol + Nicotinamide adenine dinucleotide ⇌ H+ + Nicotinamide adenine dinucleotide - reduced + L-Xylulose in the cytosol. L-arabinitol 4-dehydrogenase, encoded by unknown gene.
- L-Arabinose + H+ + Nicotinamide adenine dinucleotide - reduced ⇌ L-Arabinitol + Nicotinamide adenine dinucleotide in the cytosol. L-Arabitol:NAD+ 1-oxidoreductase, encoded by Y39G8B.1.
- L-Arabinose + H+ + Nicotinamide adenine dinucleotide phosphate - reduced ⇌ L-Arabinitol + Nicotinamide adenine dinucleotide phosphate in the cytosol. L-Arabitol:NADP+ 1-oxidoreductase, encoded by Y39G8B.1.